miBC2022_Anaerotardibacter_muris_CLA_AA_M13-draft (thh32/MiMiC2): TCA cycle VI (Helicobacter)
Organism: an organism or community that the file does not name
26 reactions and 6 genes.

reaction | equation | compartment | EC | gene rule | PMID
(S)-Malate:oxygen oxidoreductase | O2 + L-Malate => Oxaloacetate + H2O2 | cytosol | 1.1.5.4, 1.1.3.3 | - | -
acetyl-CoA:oxaloacetate C-acetyltransferase (thioester-hydrolysing) | H2O + Oxaloacetate + Acetyl-CoA => H+ + CoA + Citrate | cytosol | 2.3.3.16, 2.3.3.1, 4.1.3.7 | NODE_5_length_169996_cov_67.907809_47412_46120 | -
citrate hydroxymutase | Citrate <=> Isocitrate | cytosol | 4.2.1.3, 4.2.1.4 | NODE_1_length_475860_cov_74.251346_13826_11202 and NODE_3_length_236490_cov_50.923722_63226_64968 | -
Isocitrate:NADP+ oxidoreductase (decarboxylating) | NADP + Isocitrate => CO2 + NADPH + 2-Oxoglutarate | cytosol | 1.1.1.42 | NODE_1_length_475860_cov_74.251346_14966_13896 | -
Isocitrate:NADP+ oxidoreductase (decarboxylating) | NADP + Isocitrate <=> H+ + NADPH + Oxalosuccinate | cytosol | 1.1.1.42 | NODE_1_length_475860_cov_74.251346_14966_13896 | -
oxalosuccinate carboxy-lyase (2-oxoglutarate-forming) | H+ + Oxalosuccinate => CO2 + 2-Oxoglutarate | cytosol | 1.1.1.42 | NODE_1_length_475860_cov_74.251346_14966_13896 | -
Isocitrate:NADP+ oxidoreductase | NADP + D-threo-Isocitric acid <=> H+ + NADPH + Oxalosuccinate | cytosol | 1.1.1.42 | NODE_1_length_475860_cov_74.251346_14966_13896 | -
Isocitrate:NADP+ oxidoreductase | NADP + D-erythro-Isocitric acid <=> H+ + NADPH + Oxalosuccinate | cytosol | 1.1.1.42 | NODE_1_length_475860_cov_74.251346_14966_13896 | -
isocitrate hydro-lyase (cis-aconitate-forming) | Isocitrate <=> H2O + cis-Aconitate | cytosol | 4.2.1.3, 4.2.1.4 | NODE_1_length_475860_cov_74.251346_13826_11202 and NODE_3_length_236490_cov_50.923722_63226_64968 | -
citrate hydro-lyase (cis-aconitate-forming) | Citrate <=> H2O + cis-Aconitate | cytosol | 4.2.1.3, 4.2.1.4 | NODE_1_length_475860_cov_74.251346_13826_11202 and NODE_3_length_236490_cov_50.923722_63226_64968 | -
isocitrate hydro-lyase (cis-aconitate-forming) | D-threo-Isocitric acid <=> H2O + cis-Aconitate | cytosol | 4.2.1.3, 4.2.1.4 | NODE_1_length_475860_cov_74.251346_13826_11202 and NODE_3_length_236490_cov_50.923722_63226_64968 | -
isocitrate hydro-lyase (cis-aconitate-forming) | D-erythro-Isocitric acid <=> H2O + cis-Aconitate | cytosol | 4.2.1.3, 4.2.1.4 | NODE_1_length_475860_cov_74.251346_13826_11202 and NODE_3_length_236490_cov_50.923722_63226_64968 | -
citrate hydroxymutase | Citrate <=> D-threo-Isocitric acid | cytosol | 4.2.1.3, 4.2.1.4 | NODE_1_length_475860_cov_74.251346_13826_11202 and NODE_3_length_236490_cov_50.923722_63226_64968 | -
Isocitrate:NADP+ oxidoreductase (decarboxylating) | NADP + D-threo-Isocitric acid => CO2 + NADPH + 2-Oxoglutarate | cytosol | 1.1.1.42 | NODE_1_length_475860_cov_74.251346_14966_13896 | -
citrate hydroxymutase | Citrate <=> D-erythro-Isocitric acid | cytosol | 4.2.1.3, 4.2.1.4 | NODE_1_length_475860_cov_74.251346_13826_11202 and NODE_3_length_236490_cov_50.923722_63226_64968 | -
Isocitrate:NADP+ oxidoreductase (decarboxylating) | NADP + D-erythro-Isocitric acid => CO2 + NADPH + 2-Oxoglutarate | cytosol | 1.1.1.42 | NODE_1_length_475860_cov_74.251346_14966_13896 | -
(S)-malate hydro-lyase (fumarate-forming) | L-Malate <=> H2O + Fumarate | cytosol | 4.2.1.2 | - | -
fumarate reductase | Fumarate + Menaquinol 8 => Succinate + Menaquinone 8 | cytosol | 1.3.5.1 | NODE_4_length_184267_cov_51.118079_72835_71126 | -
succinate dehydrogenase (menaquinol 7:0 proton) | Fumarate [cytosol] + mql7 [extracellular space] <=> Succinate [cytosol] + Menaquinone 7 [extracellular space] | several | 1.3.5.1 | NODE_4_length_184267_cov_51.118079_72835_71126 | -
Malate dehydrogenase (menaquinone 8 as acceptor) | L-Malate + Menaquinone 8 => Oxaloacetate + Menaquinol 8 | cytosol | 1.1.5.4, 1.1.3.3 | - | -
fumarate reductase | Fumarate + 2-Demethylmenaquinol 8 => Succinate + 2-Demethylmenaquinone 8 | cytosol | 1.3.5.1 | NODE_4_length_184267_cov_51.118079_72835_71126 | -
fumarate reductase | Fumarate + Menaquinol6 => Succinate + Menaquinone6 | cytosol | 1.3.5.4 | NODE_4_length_184267_cov_51.118079_72832_71123 | -
MDH4 | L-Malate + Menaquinone6 => Oxaloacetate + Menaquinol6 | cytosol | 1.1.5.4, 1.1.3.3 | - | -
succinate dehydrogenase (methylmenaquinol 7: 0proton) | Fumarate [cytosol] + methymenaquinol 7 [extracellular space] => Succinate [cytosol] + methylmenaquinone 7 [extracellular space] | several | 1.3.5.1 | NODE_4_length_184267_cov_51.118079_72835_71126 | -
(S)-Malate:(acceptor) oxidoreductase | H+ + FAD + L-Malate => Oxaloacetate + FADH2 | cytosol | 1.1.5.4, 1.1.3.3 | - | -
FAD-dependent malate dehydrogenase | L-Malate + Ubiquinone-8 => Oxaloacetate + Ubiquinol-8 | cytosol | 1.1.5.4, 1.1.3.3 | - | -